One subsystem of Genome-scale model of Yarrowia lipolytica W29 (Wheeldon-Lab/iyali26_gem), a genome-scale metabolic model of Yarrowia lipolytica: 8 reactions and 6 genes.

1. pyridoxamine 5'-phosphate oxidase, EC 1.4.3.5
   H2O + oxygen + pyridoxamine 5'-phosphate → ammonium + hydrogen peroxide + pyridoxal 5'-phosphate  (cytoplasm)
   Genes: YALI1_D17482g [YALI1D17482g]
   Rhea 15817, 15818; KEGG R00277; MetaNetX MNXR103355

2. pyridoxine 5'-phosphate oxidase, EC 1.4.3.5
   oxygen + pyridoxine 5'-phosphate ⇌ hydrogen peroxide + pyridoxal 5'-phosphate  (cytoplasm)
   Genes: YALI1_D17482g [YALI1D17482g]
   Rhea 15149, 15150; KEGG R00278; MetaNetX MNXR102438

3. pyridoxine oxidase, EC 1.4.3.5
   oxygen + pyridoxine → hydrogen peroxide + pyridoxal  (cytoplasm)
   Genes: YALI1_D17482g [YALI1D17482g]
   Rhea 15033, 15034; KEGG R01711; MetaNetX MNXR103363

4. pyridoxal oxidase, EC 1.4.3.5
   2 H2O + ammonium + 0.5 oxygen + pyridoxal → 2 hydrogen peroxide + pyridoxamine  (cytoplasm)
   Genes: YALI1_D17482g [YALI1D17482g]
   MetaNetX MNXR103365

5. Pyridoxine:NADP+ 4-oxidoreductase
   NADP(+) + pyridoxine ⇌ H+_p+1 + NADPH + pyridoxal  (cytoplasm)
   Genes: YALI1_F03136g [YALI1F03136g]
   Rhea 16129, 16130; KEGG R01708; MetaNetX MNXR103366

6. 4-hydroxy-L-threonine synthase, EC 4.2.3.1
   H2O + 4-(phosphonooxy)-L-threonine + 2 H+_p+1 → phosphate + 4-hydroxy-L-threonine  (cytoplasm)
   Genes: YALI1_F30459g [YALI1F30459g]
   Rhea 30659, 30660; KEGG R05086; MetaNetX MNXR95024

7. NO NAME, EC 3.5.1.2, 4.3.3.6
   D-ribulose 5-phosphate + L-glutamine + glyceraldehyde 3-phosphate + H+_p+1 → 3 H2O + phosphate + L-glutamate + pyridoxal 5'-phosphate  (cytoplasm)
   Genes: YALI1_E24461g [YALI1E24461g] and YALI1_C33299g [YALI1C33299g]
   MetaNetX MNXR146192

8. pyridoxine kinase, EC 2.7.1.35
   ATP + pyridoxine → H+_p+1 + ADP + pyridoxine 5'-phosphate  (cytoplasm)
   Genes: YALI1_A08512g [YALI1A08512g]
   Rhea 25108, 25109; KEGG R01909; MetaNetX MNXR103362

Subsystem: Vitamin B6 metabolism